One subsystem of Burkholderia.gladioli_15_model (LanCong07/maize), a genome-scale metabolic model of Burkholderia gladioli: 1 reaction.
The model file names no subsystems; reactions are grouped by the subsystem or pathway that their identifiers have in BiGG, VMH, KEGG or MetaCyc, so a group may be only a fragment of its pathway.

Boundary reactions, cytosol, enters the system: Zinc.

Subsystem: Channel-type facilitator